Glutamate metabolism in Corynebacteriumruchotii ATCC 33806
Subsystem of AGORA2 Corynebacteriumruchotii ATCC 33806, a genome-scale metabolic model of Corynebacteriumruchotii ATCC 33806, version 2.01. It holds 6 reactions and 6 genes.
Reactions are grouped by the subsystem they have in other AGORA2 strains.

1. glutamate racemase (GLUR), EC 5.1.1.3
   D-Glutamate <=> L-glutamate  (cytoplasm)
   Genes: CORMATOL_RS06505
   MetaNetX MNXR31606

2. Glutamine Synthetase (GLNS), EC 6.3.1.2
   ATP + L-glutamate + Ammonium => ADP + L-glutamine + H+ + phosphate  (cytoplasm)
   Genes: CORMATOL_RS07790 or CORMATOL_RS07695
   Rhea 16172; KEGG R00253; MetaNetX MNXR100024

3. L-Glutamate:NADP+ oxidoreductase (transaminating) (GLUOX), EC 1.4.1.13
   2 L-glutamate + NADP+ <=> 2-Oxoglutarate + L-glutamine + H+ + NADPH  (cytoplasm)
   Genes: unknown gene and CORMATOL_RS10045
   MetaNetX MNXR31609

4. glutamate dehydrogenase (NADP) (GLUDy), EC 1.4.1.4
   L-glutamate + H2O + NADP+ <=> 2-Oxoglutarate + H+ + NADPH + Ammonium  (cytoplasm)
   Genes: CORMATOL_RS08365
   MetaNetX MNXR82980

5. 1-pyrroline-5-carboxylate dehydrogenase (P5CD), EC 1.5.1.12
   1-Pyrroline-5-carboxylate + 2 H2O + NAD+ => L-glutamate + H+ + NADH  (cytoplasm)
   Genes: CORMATOL_RS12730
   MetaNetX MNXR69619

6. 1-pyrroline-5-carboxylate dehydrogenase (PUTA3), EC 1.5.1.12
   L-Glutamate 5-semialdehyde + H2O + NAD+ => L-glutamate + 2 H+ + NADH  (cytoplasm)
   Genes: CORMATOL_RS12730
   MetaNetX MNXR32297